A KEGG organism pathway
Organism: Saccharolobus islandicus L.D.8.5 (Prokaryotes > Archaea > Thermoproteota > Saccharolobus)
The steps and any description are KEGG's general ones. This genome's genes are matched to them by orthology.
Only part of this genome's gene assignments is listed here. (part 5 of 5)

Further reactions
* Riboflavin <=> FMN. CTP + Riboflavin <=> CDP + FMN (R08574, EC 2.7.1.161). Catalysed by riboflavin kinase, archaea type: LD85_1383.
* Thiamin diphosphate <=> Thiamin monophosphate. Thiamin diphosphate + H2O <=> Thiamin monophosphate + Orthophosphate (R00615, EC 3.6.1.15). Catalysed by nucleoside-triphosphatase: LD85_3116.
* Thiamin diphosphate <=> Thiamin triphosphate. Thiamin diphosphate + ADP <=> Thiamin triphosphate + AMP (R11319, EC 2.7.4.3). Catalysed by adenylate kinase: LD85_1649.
* Inositol 1-phosphate <=> myo-Inositol. Inositol 1-phosphate + H2O <=> myo-Inositol + Orthophosphate (R01185, EC 3.1.3.25). Catalysed by myo-inositol-1(or 4)-monophosphatase: LD85_0214.
* Links Menaquinol and Menaquinone. 2 Menaquinol + Oxygen + n H+ <=> 2 Menaquinone + 2 H2O + n H+ (R09492, EC 7.1.1.5). Catalysed by cytochrome aa3-600 menaquinol oxidase subunit II: LD85_2689.
* Menaquinone <=> Menaquinol. Menaquinone + H+ + NADH <=> Menaquinol + NAD+ (R02964, EC 1.6.5.2). Catalysed by NAD(P)H dehydrogenase (quinone): LD85_2486.
* 2-Polyprenyl-6-methoxy-1,4-benzoquinone <=> 2-Polyprenyl-3-methyl-6-methoxy-1,4-benzoquinone. 2-Polyprenyl-6-methoxy-1,4-benzoquinone + S-Adenosyl-L-methionine <=> 2-Polyprenyl-3-methyl-6-methoxy-1,4-benzoquinone + S-Adenosyl-L-homocysteine (R08774). Catalysed by demethylmenaquinone methyltransferase / 2-methoxy-6-polyprenyl-1,4-benzoquinol methylase: LD85_0681, LD85_0793.
* Sucrose <=> D-Glucose + D-Fructose. Sucrose + H2O <=> D-Fructose + D-Glucose (R00801, EC 3.2.1.20). Catalysed by alpha-glucosidase: LD85_2594.
* D-Glucose + ADP-glucose <=> alpha,alpha-Trehalose. ADP-glucose + D-Glucose <=> alpha,alpha-Trehalose + ADP (R08946, EC 2.4.1.245). Catalysed by trehalose synthase: LD85_3027.
* UDP-glucose <=> alpha,alpha-Trehalose. UDP-glucose + D-Glucose <=> alpha,alpha-Trehalose + UDP (R11306, EC 2.4.1.245). Catalysed by trehalose synthase: LD85_3027.
* O-Succinyl-L-homoserine <=> 2-Oxobutanoate. O-Succinyl-L-homoserine + H2O <=> 2-Oxobutanoate + Succinate + Ammonia (R00999, EC 2.5.1.48). Catalysed by cystathionine gamma-synthase: LD85_0169.
* O-Succinyl-L-homoserine <=> L-Homocysteine. O-Succinyl-L-homoserine + Hydrogen sulfide <=> L-Homocysteine + Succinate (R01288, EC 2.5.1.48). Catalysed by cystathionine gamma-synthase: LD85_0169.
* Adenosyl cobyrinate hexaamide <=> Adenosyl cobinamide. Adenosyl cobyrinate hexaamide + (R)-1-Aminopropan-2-ol <=> Adenosyl cobinamide + H2O (R05226, EC 3.5.1.90). Catalysed by adenosylcobinamide hydrolase: LD85_0555.
* (Indol-3-yl)acetamide <=> Indole-3-acetate. (Indol-3-yl)acetamide + H2O <=> Indole-3-acetate + Ammonia (R03096, EC 3.5.1.4). Catalysed by amidase: LD85_0360.
* Phenylacetyl-CoA <=> Phenylacetic acid. Phenylacetyl-CoA + H2O <=> Phenylacetic acid + CoA (R09840, EC 3.1.2.-). Catalysed by acyl-CoA thioesterase: LD85_3008.
* 3-Oxoadipate <=> 2-Maleylacetate. 3-Oxoadipate + NAD+ <=> 2-Maleylacetate + NADH + H+ (R02988, EC 1.3.1.32). Catalysed by maleylacetate reductase: LD85_0288.
* 3-Oxoadipate <=> 2-Maleylacetate. 3-Oxoadipate + NADP+ <=> 2-Maleylacetate + NADPH + H+ (R02989, EC 1.3.1.32). Catalysed by maleylacetate reductase: LD85_0288.
* Nicotinate D-ribonucleotide <=> Nicotinate. Nicotinate D-ribonucleotide + Diphosphate + ADP + Orthophosphate <=> Nicotinate + 5-Phospho-alpha-D-ribose 1-diphosphate + ATP + H2O + H+ (R01724, EC 6.3.4.21). Catalysed by nicotinate phosphoribosyltransferase: LD85_2007.
* NAD+ <=> NADP+. ATP + NAD+ <=> ADP + NADP+ (R00104, EC 2.7.1.23). Catalysed by NAD+ kinase: LD85_0035.
* NAD+ <=> Nicotinamide. NAD+ + Histone N6-acetyl-L-lysine + H2O <=> Nicotinamide + Histone-L-lysine + O-Acetyl-ADP-ribose + H+ (R10633, EC 2.3.1.286). Catalysed by NAD-dependent protein deacetylase/lipoamidase: LD85_0273.
* NAD+ <=> Nicotinamide. NAD+ + Protein N6-acetyl-L-lysine + H2O <=> Nicotinamide + Protein lysine + O-Acetyl-ADP-ribose + H+ (R10634, EC 2.3.1.286). Catalysed by NAD-dependent protein deacetylase/lipoamidase: LD85_0273.
* dGDP <=> dGTP. dGTP + Pyruvate <=> dGDP + Phosphoenolpyruvate (R01858, EC 2.7.1.40). Catalysed by pyruvate kinase: LD85_1353.
* dCDP <=> dCMP. ATP + dCMP <=> ADP + dCDP (R01665, EC 2.7.4.25). Catalysed by CMP/dCMP kinase: LD85_1652.
* 4-Methyl-2-oxopentanoate <=> 3-Methylbutanoyl-CoA. 4-Methyl-2-oxopentanoate + CoA + 2 Oxidized ferredoxin <=> 3-Methylbutanoyl-CoA + CO2 + 2 Reduced ferredoxin + H+ (R08566, EC 1.2.7.7). Catalysed by 2-oxoisovalerate ferredoxin oxidoreductase alpha subunit: LD85_0384.
* Formate <=> CO2. Formate + NAD+ <=> H+ + CO2 + NADH (R00519, EC 1.17.1.9). Catalysed by formate dehydrogenase major subunit: LD85_1311, LD85_2784.
* 4-Guanidinobutanamide <=> 4-Guanidinobutanoate. 4-Guanidinobutanamide + H2O <=> 4-Guanidinobutanoate + Ammonia (R03180, EC 3.5.1.4). Catalysed by amidase: LD85_0360.
* 4-Guanidinobutanoate <=> 4-Aminobutanoate. 4-Guanidinobutanoate + H2O <=> 4-Aminobutanoate + Urea (R01990, EC 3.5.3.7). Catalysed by guanidinobutyrase: LD85_2903.
* Indole <=> L-Tryptophan. L-Serine + Indole <=> L-Tryptophan + H2O (R00674, EC 4.2.1.20). Catalysed by tryptophan synthase alpha chain: LD85_1443.
* D-Glucono-1,5-lactone <=> beta-D-Glucose. beta-D-Glucose + NAD+ <=> D-Glucono-1,5-lactone + NADH + H+ (R01520, EC 1.1.1.47). Catalysed by glucose 1-dehydrogenase: LD85_2967.
* D-Glucono-1,5-lactone <=> beta-D-Glucose. beta-D-Glucose + NADP+ <=> D-Glucono-1,5-lactone + NADPH + H+ (R01521, EC 1.1.1.47). Catalysed by glucose 1-dehydrogenase: LD85_2967.
* D-Glucono-1,5-lactone <=> D-Glucose. D-Glucose + NADP+ <=> D-Glucono-1,5-lactone + NADPH + H+ (R07147, EC 1.1.1.359). Catalysed by aldose 1-dehydrogenase [NAD(P)+]: LD85_2423, LD85_2656.
* Thiamine <=> 5-(2-Hydroxyethyl)-4-methylthiazole + 4-Amino-5-hydroxymethyl-2-methylpyrimidine. Thiamine + H2O <=> 4-Amino-5-hydroxymethyl-2-methylpyrimidine + 5-(2-Hydroxyethyl)-4-methylthiazole + H+ (R02133, EC 3.5.99.2). Catalysed by thiaminase (transcriptional activator TenA): LD85_0023.
* 4-Amino-5-aminomethyl-2-methylpyrimidine <=> 4-Amino-5-hydroxymethyl-2-methylpyrimidine. 4-Amino-5-aminomethyl-2-methylpyrimidine + H2O <=> 4-Amino-5-hydroxymethyl-2-methylpyrimidine + Ammonia (R09993, EC 3.5.99.2). Catalysed by thiaminase (transcriptional activator TenA): LD85_0023.
* Toluene <=> 4-Cresol. Toluene + NADH + H+ + Oxygen <=> 4-Cresol + NAD+ + H2O (R05666, EC 1.14.13.236). Catalysed by toluene monooxygenase system ferredoxin subunit: LD85_0413; toluene monooxygenase system protein D: LD85_0414; toluene monooxygenase system protein E: LD85_0415.
* 3-Oxopimeloyl-CoA <=> Glutaryl-CoA. 3-Oxopimeloyl-CoA + CoA <=> Glutaryl-CoA + Acetyl-CoA (R05586, EC 2.3.1.16). Catalysed by acetyl-CoA acyltransferase: LD85_0293.
* Biotin <=> Biotinyl-5'-AMP. ATP + Biotin <=> Diphosphate + Biotinyl-5'-AMP (R01074, EC 6.3.4.15). Catalysed by BirA family transcriptional regulator, biotin operon repressor / biotin---[acetyl-CoA-carboxylase] ligase: LD85_1681.
* Biotinyl-5'-AMP <=> Holo-[carboxylase]. Biotinyl-5'-AMP + Apo-[carboxylase] <=> AMP + Holo-[carboxylase] (R05145, EC 6.3.4.15). Catalysed by BirA family transcriptional regulator, biotin operon repressor / biotin---[acetyl-CoA-carboxylase] ligase: LD85_1681.
* Starch <=> alpha-D-Glucose. Starch + H2O <=> D-Glucose + Starch (R01790, EC 3.2.1.3). Catalysed by glucoamylase: LD85_0267.
* Starch <=> Dextrin. Starch <=> Dextrin + Maltose (R02112, EC 3.2.1.1). Catalysed by alpha-amylase: LD85_1345.
* Maltodextrin <=> Maltose. Maltodextrin + H2O <=> Maltose (R11262, EC 3.2.1.1). Catalysed by alpha-amylase: LD85_1345.
* Maltose <=> D-Glucose. Maltose + H2O <=> 2 D-Glucose (R00028, EC 3.2.1.20). Catalysed by alpha-glucosidase: LD85_2594.
* S-Adenosyl-L-homocysteine <=> S-Inosyl-L-homocysteine. S-Adenosyl-L-homocysteine + H2O <=> S-Inosyl-L-homocysteine + Ammonia (R00193, EC 3.5.4.28). Catalysed by 5-methylthioadenosine/S-adenosylhomocysteine deaminase: LD85_1666.
* 4a-Hydroxytetrahydrobiopterin <=> Dihydrobiopterin. 4a-Hydroxytetrahydrobiopterin <=> Dihydrobiopterin + H2O (R04734, EC 4.2.1.96). Catalysed by 4a-hydroxytetrahydrobiopterin dehydratase: LD85_0005.
* Naringenin 7-O-beta-D-glucoside <=> Naringin. Naringin + H2O <=> Naringenin 7-O-beta-D-glucoside + beta-L-Rhamnose (R13064, EC 3.2.1.40). Catalysed by alpha-L-rhamnosidase: LD85_2626.
* Tyramine <=> 4-Hydroxyphenylacetaldehyde. Tyramine + H2O + Oxygen <=> 4-Hydroxyphenylacetaldehyde + Ammonia + Hydrogen peroxide (R02382, EC 1.4.3.21). Catalysed by primary-amine oxidase: LD85_3011.
* (2R)-3-Sulfolactate <=> Pyruvate. (2R)-3-Sulfolactate <=> Pyruvate + HSO3- (R07633, EC 4.4.1.24). Catalysed by (2R)-sulfolactate sulfo-lyase subunit alpha: LD85_0491; (2R)-sulfolactate sulfo-lyase subunit beta: LD85_0490.
* 1,3-Diaminopropane <=> 3-Aminopropanal. 1,3-Diaminopropane + Oxygen + H2O <=> 3-Aminopropanal + Ammonia + Hydrogen peroxide (R03139, EC 1.4.3.21). Catalysed by primary-amine oxidase: LD85_3011.
* Reduced FMN <=> Dimethylbenzimidazole. Reduced FMN + Oxygen <=> Dimethylbenzimidazole + D-Erythrose 4-phosphate + H2O (R09083, EC 1.13.11.79). Catalysed by 5,6-dimethylbenzimidazole synthase: LD85_3070.
* Reduced FMN <=> Prenylated FMNH2. Dimethylallyl phosphate + Reduced FMN <=> Prenylated FMNH2 + Orthophosphate (R11225, EC 2.5.1.129). Catalysed by flavin prenyltransferase: LD85_1926.
* Molybdoenzyme molybdenum cofactor <=> Guanylyl molybdenum cofactor. Molybdoenzyme molybdenum cofactor + GTP <=> Guanylyl molybdenum cofactor + Diphosphate (R11581, EC 2.7.7.77). Catalysed by molybdenum cofactor guanylyltransferase: LD85_1668.
* Molybdoenzyme molybdenum cofactor <=> Cytidylyl molybdenum cofactor. Molybdoenzyme molybdenum cofactor + CTP <=> Cytidylyl molybdenum cofactor + Diphosphate (R11582, EC 2.7.7.76). Catalysed by molybdenum cofactor cytidylyltransferase: LD85_0227.
* Dopamine <=> 3,4-Dihydroxyphenylacetaldehyde. Dopamine + H2O + Oxygen <=> 3,4-Dihydroxyphenylacetaldehyde + Ammonia + Hydrogen peroxide (R04300, EC 1.4.3.21). Catalysed by primary-amine oxidase: LD85_3011.
* Propanoate <=> Propanoyl-CoA. ATP + Propanoate + CoA <=> ADP + Orthophosphate + Propanoyl-CoA (R00920, EC 6.2.1.13). Catalysed by acetate---CoA ligase (ADP-forming): LD85_0789.
* Propanoate <=> Propanoyl-CoA. ATP + Propanoate + CoA <=> AMP + Diphosphate + Propanoyl-CoA (R00925, EC 6.2.1.1). Catalysed by acetyl-CoA synthetase: LD85_0033, LD85_0650, LD85_0667, LD85_0734, LD85_0753, LD85_0982, LD85_1036, LD85_1040, LD85_2759.
* myo-Inositol 4-phosphate <=> myo-Inositol. myo-Inositol 4-phosphate + H2O <=> myo-Inositol + Orthophosphate (R01186, EC 3.1.3.25). Catalysed by myo-inositol-1(or 4)-monophosphatase: LD85_0214.
* N-Methylputrescine <=> 1-Methylpyrrolinium. N-Methylputrescine + Oxygen + H+ <=> 1-Methylpyrrolinium + Hydrogen peroxide + Ammonia (R04027, EC 1.4.3.21). Catalysed by primary-amine oxidase: LD85_3011.
* 3,4-Dihydroxymandelaldehyde <=> 3,4-Dihydroxyphenylethyleneglycol. 3,4-Dihydroxyphenylethyleneglycol + NAD+ <=> 3,4-Dihydroxymandelaldehyde + NADH + H+ (R04880, EC 1.1.1.1). Catalysed by alcohol dehydrogenase, propanol-preferring: LD85_0297, LD85_0423, LD85_0979.
* Creatinine <=> Creatine. Creatinine + H2O <=> Creatine (R01884, EC 3.5.2.10). Catalysed by creatinine amidohydrolase: LD85_2775.
* Creatinine <=> N-Methylhydantoin. Creatinine + H2O <=> N-Methylhydantoin + Ammonia (R02922, EC 3.5.4.21). Catalysed by cytosine/creatinine deaminase: LD85_2862.
* N-Methylhydantoin <=> N-Carbamoylsarcosine. ATP + N-Methylhydantoin + 2 H2O <=> ADP + Orthophosphate + N-Carbamoylsarcosine (R03187, EC 3.5.2.14). Catalysed by N-methylhydantoinase A: LD85_2722; N-methylhydantoinase B: LD85_2723.
* L-Glutamate 5-semialdehyde <=> L-Glutamate. L-Glutamate 5-semialdehyde + NAD+ + H2O <=> L-Glutamate + NADH + H+ (R00245, EC 1.2.1.88). Catalysed by 1-pyrroline-5-carboxylate dehydrogenase: LD85_0429.
* Lactose <=> alpha-D-Glucose + D-Galactose. Lactose + H2O <=> alpha-D-Glucose + D-Galactose (R01678, EC 3.2.1.23). Catalysed by beta-galactosidase: LD85_2633.
* sn-Glycerol 3-phosphate <=> Glycerol. ATP + Glycerol <=> ADP + sn-Glycerol 3-phosphate (R00847, EC 2.7.1.30). Catalysed by glycerol kinase: LD85_0547.
* sn-Glycerol 3-phosphate <=> Glycerone phosphate. sn-Glycerol 3-phosphate + FAD <=> Glycerone phosphate + FADH2 (R00848, EC 1.1.5.3). Catalysed by glycerol-3-phosphate dehydrogenase: LD85_0319; glycerol-3-phosphate dehydrogenase subunit C: LD85_2987.
* 1,2-Diacyl-sn-glycerol <=> 3-D-Glucosyl-1,2-diacylglycerol. UDP-glucose + 1,2-Diacyl-sn-glycerol <=> UDP + 3-D-Glucosyl-1,2-diacylglycerol (R02689, EC 2.4.1.336). Catalysed by 1,2-diacylglycerol 3-beta-glucosyltransferase: LD85_0186.
* [Glycine cleavage system H]-N6-octanoyl-L-lysine <=> Dihydrolipoylprotein (R12691). Catalysed by lipoyl synthase: LD85_1230; lipoyl synthase: LD85_1229.
* N-Acetyl-D-glucosamine 6-phosphate <=> D-Glucosamine 6-phosphate. N-Acetyl-D-glucosamine 6-phosphate + H2O <=> D-Glucosamine 6-phosphate + Acetate (R02059, EC 3.5.1.25). Catalysed by N-acetylglucosamine-6-phosphate deacetylase: LD85_2957.
* D-Glucose 6-phosphate <=> 1D-myo-Inositol 3-phosphate (R07324, EC 5.5.1.4). Catalysed by myo-inositol-1-phosphate synthase: LD85_1446.
* Lactosylceramide <=> Glucosylceramide. Lactosylceramide + H2O <=> Glucosylceramide + D-Galactose (R03355, EC 3.2.1.23). Catalysed by beta-galactosidase: LD85_2633.
* Glutathione <=> Cys-Gly. Glutathione + H2O <=> Cys-Gly + L-Glutamate (R00494, EC 3.4.19.13). Catalysed by gamma-glutamyltranspeptidase / glutathione hydrolase: LD85_2410.
* Glutathione <=> (5-L-Glutamyl)-L-amino acid. Glutathione + L-Amino acid <=> Cys-Gly + (5-L-Glutamyl)-L-amino acid (R01262, EC 2.3.2.2). Catalysed by gamma-glutamyltranspeptidase / glutathione hydrolase: LD85_2410.
* R-S-Glutathione <=> R-S-Cysteinylglycine. R-S-Glutathione + H2O <=> R-S-Cysteinylglycine + L-Glutamate (R03916, EC 2.3.2.2). Catalysed by gamma-glutamyltranspeptidase / glutathione hydrolase: LD85_2410.
* Peptide <=> L-Proline. Peptide + H2O <=> L-Proline + Peptide (R00135, EC 3.4.11.5). Catalysed by proline iminopeptidase: LD85_2521.
* L-Asparagine <=> L-Aspartate. L-Asparagine + H2O <=> L-Aspartate + Ammonia (R00485, EC 3.5.1.1). Catalysed by L-asparaginase / beta-aspartyl-peptidase: LD85_0151.
* ITP <=> IDP. ITP + H2O <=> IDP + Orthophosphate (R00719, EC 3.6.1.73). Catalysed by inosine/xanthosine triphosphatase: LD85_0048.
* ITP <=> IMP. ITP + H2O <=> IMP + Diphosphate (R00720, EC 3.6.1.66). Catalysed by XTP/dITP diphosphohydrolase: LD85_1932.
* ITP <=> IDP. ATP + IDP <=> ADP + ITP (R00722, EC 2.7.4.6). Catalysed by nucleoside-diphosphate kinase: LD85_2129.
* Ethanol <=> Acetaldehyde. Ethanol + NAD+ <=> Acetaldehyde + NADH + H+ (R00754, EC 1.1.1.1). Catalysed by alcohol dehydrogenase, propanol-preferring: LD85_0297, LD85_0423, LD85_0979.
* D-Sorbitol <=> D-Fructose. D-Sorbitol + NAD+ <=> D-Fructose + NADH + H+ (R00875, EC 1.1.1.14). Catalysed by L-iditol 2-dehydrogenase: LD85_1004, LD85_2397.
* Dolichyl phosphate D-mannose <=> GDP-mannose + Dolichyl phosphate. GDP-mannose + Dolichyl phosphate <=> GDP + Dolichyl phosphate D-mannose (R01009, EC 2.4.1.83). Catalysed by dolichol-phosphate mannosyltransferase: LD85_2393.
* D-Ribose <=> D-Ribose 5-phosphate. ATP + D-Ribose <=> ADP + D-Ribose 5-phosphate (R01051, EC 2.7.1.15). Catalysed by ribokinase: LD85_0243, LD85_2380.
* ADP-ribose <=> D-Ribose 5-phosphate. ADP-ribose + H2O <=> AMP + D-Ribose 5-phosphate (R01054, EC 3.6.1.13, 3.6.1.-). Catalysed by ADP-ribose diphosphatase: LD85_3111.
* 2-Oxosuccinamate <=> Oxaloacetate. 2-Oxosuccinamate + H2O <=> Oxaloacetate + Ammonia (R00348, EC 3.5.1.3). Catalysed by omega-amidase: LD85_2353.
* 5-Methylcytosine <=> Thymine. 5-Methylcytosine + H2O <=> Thymine + Ammonia (R01411, EC 3.5.4.1). Catalysed by cytosine/creatinine deaminase: LD85_2862.
* 2-Dehydro-3-deoxy-D-xylonate <=> D-Arabinonate. D-Arabinonate <=> 2-Dehydro-3-deoxy-D-xylonate + H2O (R03032, EC 4.2.1.5). Catalysed by D-arabinonate dehydratase: LD85_2515.
* D-Arabinono-1,4-lactone <=> D-Arabinose. D-Arabinose + NADP+ <=> D-Arabinono-1,4-lactone + NADPH + H+ (R01575, EC 1.1.1.427). Catalysed by D-arabinose 1-dehydrogenase (NADP+): LD85_0601.
* 2-Dehydro-3-deoxy-D-xylonate <=> 2,5-Dioxopentanoate. 2-Dehydro-3-deoxy-D-xylonate <=> 2,5-Dioxopentanoate + H2O (R09186, EC 4.2.1.141). Catalysed by 2-dehydro-3-deoxy-D-arabinonate dehydratase: LD85_2519.
* O-Acetyl-L-homoserine <=> L-Homocysteine. O-Acetyl-L-homoserine + Thiosulfate + Thioredoxin + H+ <=> L-Homocysteine + Sulfite + Thioredoxin disulfide + Acetate (R02026). Catalysed by cystathionine gamma-synthase: LD85_0169.
* Nicotinamide D-ribonucleotide <=> NAD+. ATP + Nicotinamide D-ribonucleotide <=> Diphosphate + NAD+ (R00137, EC 2.7.7.1). Catalysed by nicotinamide-nucleotide adenylyltransferase: LD85_2106.
* L-Rhamnonate <=> 2-Dehydro-3-deoxy-L-rhamnonate. L-Rhamnonate <=> 2-Dehydro-3-deoxy-L-rhamnonate + H2O (R03774, EC 4.2.1.90). Catalysed by L-rhamnonate dehydratase: LD85_0600.
* 2-Deoxy-D-ribose 5-phosphate <=> Deoxyribose. 2-Deoxy-D-ribose 5-phosphate + ADP <=> Deoxyribose + ATP (R02750, EC 2.7.1.15). Catalysed by ribokinase: LD85_0243, LD85_2380.
* XTP <=> Xanthosine 5'-phosphate. XTP + H2O <=> Xanthosine 5'-phosphate + Diphosphate (R02720, EC 3.6.1.66). Catalysed by XTP/dITP diphosphohydrolase: LD85_1932.
* Vinylacetyl-CoA <=> Crotonoyl-CoA (R03031, EC 5.3.3.3). Catalysed by 4-hydroxybutyryl-CoA dehydratase / vinylacetyl-CoA-Delta-isomerase: LD85_0299, LD85_2896.
* O-Acetyl-L-homoserine <=> L-Cystathionine. O-Acetyl-L-homoserine + L-Cysteine <=> L-Cystathionine + Acetate (R03217, EC 2.5.1.48). Catalysed by cystathionine gamma-synthase: LD85_0169.
* 3-Hydroxyphenylacetate <=> 3,4-Dihydroxyphenylacetate. 3-Hydroxyphenylacetate + Oxygen + NADH + H+ <=> 3,4-Dihydroxyphenylacetate + NAD+ + H2O (R03299, EC 1.14.14.9). Catalysed by 4-hydroxyphenylacetate 3-monooxygenase: LD85_0739.
* 2-Carboxy-2,5-dihydro-5-oxofuran-2-acetate <=> 2-Oxo-2,3-dihydrofuran-5-acetate. 2-Carboxy-2,5-dihydro-5-oxofuran-2-acetate <=> 2-Oxo-2,3-dihydrofuran-5-acetate + CO2 (R03470, EC 4.1.1.44). Catalysed by 4-carboxymuconolactone decarboxylase: LD85_2741.
* Carbamate <=> Carbamoyl phosphate. ATP + Carbamate <=> ADP + Carbamoyl phosphate (R01395, EC 6.3.5.5). Catalysed by carbamoyl-phosphate synthase large subunit: LD85_1700; carbamoyl-phosphate synthase small subunit: LD85_1701.
* L-Selenocysteine <=> L-Alanine + Hydrogen selenide. L-Selenocysteine + Reduced acceptor <=> Hydrogen selenide + L-Alanine + Acceptor (R03599, EC 4.4.1.16). Catalysed by cysteine desulfurase / selenocysteine lyase: LD85_0032.
* Aminoacetone <=> Methylglyoxal. Aminoacetone + H2O + Oxygen <=> Methylglyoxal + Ammonia + Hydrogen peroxide (R02529, EC 1.4.3.21). Catalysed by primary-amine oxidase: LD85_3011.
* Phylloquinone <=> Phylloquinol. Phylloquinone + NADH + H+ <=> Phylloquinol + NAD+ (R03816, EC 1.6.5.2). Catalysed by NAD(P)H dehydrogenase (quinone): LD85_2486.
* Glutaminyl-tRNA <=> L-Glutamyl-tRNA(Gln). Glutaminyl-tRNA + L-Glutamate + Orthophosphate + ADP <=> L-Glutamyl-tRNA(Gln) + L-Glutamine + ATP + H2O (R03905, EC 6.3.5.7). Catalysed by aspartyl-tRNA(Asn)/glutamyl-tRNA(Gln) amidotransferase subunit B: LD85_2125; aspartyl-tRNA(Asn)/glutamyl-tRNA(Gln) amidotransferase subunit C: LD85_1380; glutamyl-tRNA(Gln) amidotransferase subunit E: LD85_1402; glutamyl-tRNA(Gln) amidotransferase subunit D: LD85_1401.
* 2-Hydroxyglutarate <=> 2-Hydroxyglutaryl-CoA. Acetyl-CoA + 2-Hydroxyglutarate <=> Acetate + 2-Hydroxyglutaryl-CoA (R04000, EC 2.8.3.12). Catalysed by glutaconate CoA-transferase, subunit A: LD85_1258; glutaconate CoA-transferase, subunit B: LD85_1257.
* 3-Hydroxyisovaleryl-CoA <=> 3-Methylcrotonyl-CoA. 3-Hydroxyisovaleryl-CoA <=> 3-Methylcrotonyl-CoA + H2O (R04137, EC 4.2.1.17). Catalysed by enoyl-CoA hydratase: LD85_3006.
* (2S,3S)-3-Hydroxy-2-methylbutanoyl-CoA <=> 2-Methylbut-2-enoyl-CoA. (2S,3S)-3-Hydroxy-2-methylbutanoyl-CoA <=> 2-Methylbut-2-enoyl-CoA + H2O (R04204, EC 4.2.1.17). Catalysed by enoyl-CoA hydratase: LD85_3006.
* 2-Methylbut-2-enoyl-CoA <=> (S)-2-Methylbutanoyl-CoA. (S)-2-Methylbutanoyl-CoA + Acceptor <=> 2-Methylbut-2-enoyl-CoA + Reduced acceptor (R03172, EC 1.3.8.7). Catalysed by acyl-CoA dehydrogenase: LD85_2495.
* L-Selenocysteine <=> L-Selenocystathionine. O-Phosphorylhomoserine + L-Selenocysteine <=> L-Selenocystathionine + Orthophosphate (R04944, EC 2.5.1.48). Catalysed by cystathionine gamma-synthase: LD85_0169.
* Selenohomocysteine <=> L-Selenomethionine. Selenohomocysteine + 5-Methyltetrahydropteroyltri-L-glutamate <=> L-Selenomethionine + Tetrahydropteroyltri-L-glutamate (R09365, EC 2.1.1.14). Catalysed by 5-methyltetrahydropteroyltriglutamate--homocysteine methyltransferase: LD85_1953, LD85_1954.
* L-Selenomethionine <=> Selenomethionyl-tRNA(Met). ATP + L-Selenomethionine + tRNA(Met) <=> AMP + Diphosphate + Selenomethionyl-tRNA(Met) (R04773, EC 6.1.1.10). Catalysed by methionyl-tRNA synthetase: LD85_1778.
* L-Selenocysteine <=> L-Selenocystathionine. O-Succinyl-L-homoserine + L-Selenocysteine <=> L-Selenocystathionine + Succinate (R04946, EC 2.5.1.48). Catalysed by cystathionine gamma-synthase: LD85_0169.
* D-Urobilinogen <=> Bilirubin beta-diglucuronide. Bilirubin beta-diglucuronide + 2 H2O + 3 Reduced acceptor <=> D-Urobilinogen + 2 D-Glucuronate + 3 Acceptor (R04979, EC 3.2.1.31). Catalysed by beta-glucuronidase: LD85_2610.
* trans-3-Chloroallyl aldehyde <=> trans-3-Chloro-2-propene-1-ol. trans-3-Chloro-2-propene-1-ol + NAD+ <=> trans-3-Chloroallyl aldehyde + NADH + H+ (R05233, EC 1.1.1.1). Catalysed by alcohol dehydrogenase, propanol-preferring: LD85_0297, LD85_0423, LD85_0979.
* cis-3-Chloroallyl aldehyde <=> cis-3-Chloro-2-propene-1-ol. cis-3-Chloro-2-propene-1-ol + NAD+ <=> cis-3-Chloroallyl aldehyde + NADH + H+ (R05234, EC 1.1.1.1). Catalysed by alcohol dehydrogenase, propanol-preferring: LD85_0297, LD85_0423, LD85_0979.
* Chloroacetic acid <=> Glycolate. Chloroacetic acid + H2O <=> Glycolate + Hydrochloric acid (R05287, EC 3.8.1.2). Catalysed by 2-haloacid dehalogenase: LD85_1189.
* 2-Chloromaleylacetate <=> 2-Maleylacetate. 2-Chloromaleylacetate + NADH <=> 2-Maleylacetate + NAD+ + Cl- (R05355, EC 1.3.1.32). Catalysed by maleylacetate reductase: LD85_0288.
* cis-2-Chloro-4-carboxymethylenebut-2-en-1,4-olide <=> 2-Chloromaleylacetate. cis-2-Chloro-4-carboxymethylenebut-2-en-1,4-olide + H2O <=> 2-Chloromaleylacetate (R05511, EC 3.1.1.45). Catalysed by carboxymethylenebutenolidase: LD85_0443.
* Cobalt-precorrin 3 <=> Cobalt-precorrin 4. Cobalt-precorrin 3 + S-Adenosyl-L-methionine <=> Cobalt-precorrin 4 + S-Adenosyl-L-homocysteine (R05809, EC 2.1.1.131). Catalysed by precorrin-3B C17-methyltransferase / cobalt-factor III methyltransferase: LD85_0113.
* (R)-Lipoate <=> Lipoyl-AMP. ATP + (R)-Lipoate <=> Diphosphate + Lipoyl-AMP (R07770, EC 6.3.1.20). Catalysed by lipoate---protein ligase: LD85_1231, LD85_2482.
* 4-Fluoromuconolactone <=> 2-Maleylacetate. 4-Fluoromuconolactone + H2O <=> 2-Maleylacetate + Hydrofluoric acid (R08121, EC 3.1.1.45). Catalysed by carboxymethylenebutenolidase: LD85_0443.
* (R)-Lipoate <=> Enzyme N6-(lipoyl)lysine. ATP + (R)-Lipoate + [Lipoyl-carrier protein]-L-lysine <=> Protein N6-(lipoyl)lysine + AMP + Diphosphate (R11143, EC 6.3.1.20). Catalysed by lipoate---protein ligase: LD85_1231, LD85_2482.
* (R)-Lipoate <=> Lipoylprotein. ATP + (R)-Lipoate + Glycine cleavage system H <=> Lipoylprotein + AMP + Diphosphate (R12433, EC 6.3.1.20). Catalysed by lipoate---protein ligase: LD85_1231, LD85_2482.
* Dihydrolipoate <=> Dihydrolipoyl-AMP. ATP + Dihydrolipoate <=> Dihydrolipoyl-AMP + Diphosphate (R12434). Catalysed by lipoate---protein ligase: LD85_1231, LD85_2482.

Other genes on the map
* LD85_0717: H+-transporting ATPase [K01535; EC 7.1.2.1]
* LD85_1774: V/A-type H+/Na+-transporting ATPase subunit A [K02117; EC 7.1.2.2, 7.2.2.1]
* LD85_1773: V/A-type H+/Na+-transporting ATPase subunit B [K02118]
* LD85_1772: V/A-type H+/Na+-transporting ATPase subunit D [K02120]
* LD85_1775: V/A-type H+/Na+-transporting ATPase subunit E [K02121]
* LD85_1776: V/A-type H+/Na+-transporting ATPase subunit F [K02122]
* LD85_1770: V/A-type H+/Na+-transporting ATPase subunit K [K02124]
* LD85_0806: thiosulfate dehydrogenase (quinone) small subunit [K16936; EC 1.8.5.2]
* LD85_2974: cytochrome aa3-type oxidase subunit III [K24008]
* LD85_2972: cytochrome aa3-type oxidase subunit II [K24010; EC 7.1.1.4]

This pathway is Metabolic pathways - Saccharolobus islandicus L.D.8.5.
KEGG pathway sii01100

Modules complete in this genome
* Tryptophan biosynthesis, chorismate => tryptophan (M00023)
* C10-C20 isoprenoid biosynthesis, bacteria (M00364)
* C10-C20 isoprenoid biosynthesis, archaea (M00365)
* Lysine biosynthesis, mediated by LysW, 2-aminoadipate => lysine (M00031)
* Adenine ribonucleotide biosynthesis, IMP => ADP,ATP (M00049)
* De novo pyrimidine biosynthesis, glutamine (+ PRPP) => UMP (M00051)
* Pyrimidine ribonucleotide biosynthesis, UMP => UDP/UTP,CDP/CTP (M00052)
* Non-phosphorylative Entner-Doudoroff pathway, gluconate/galactonate => glycerate (M00309)
* Deoxyribonucleotide biosynthesis, ADP/GDP/CDP/UDP => dATP/dGTP/dCTP/dUTP (M00053)
* beta-Oxidation, acyl-CoA synthesis (M00086)
* Succinate dehydrogenase, prokaryotes (M00149)
* Citrate cycle, first carbon oxidation, oxaloacetate => 2-oxoglutarate (M00010)
* Citrate cycle, second carbon oxidation, 2-oxoglutarate => oxaloacetate (M00011)
* Glyoxylate cycle (M00012)
* Glycolysis, core module involving three-carbon compounds (M00002)
* Gluconeogenesis, oxaloacetate => fructose-6P (M00003)
* PRPP biosynthesis, ribose-5P => PRPP (M00005)
* Hydroxypropionate-hydroxybutylate cycle (M00375)
* Citrate cycle (TCA cycle, Krebs cycle) (M00009)
* C5 isoprenoid biosynthesis, mevalonate pathway (M00095)
* Propanoyl-CoA metabolism, propanoyl-CoA => succinyl-CoA (M00741)
* Ornithine biosynthesis, mediated by LysW, glutamate => ornithine (M00763)
* Glycine cleavage system (M00621)
* Semi-phosphorylative Entner-Doudoroff pathway, gluconate/galactonate => glycerate-3P (M00633)
* Leucine biosynthesis, 2-oxoisovalerate => 2-oxoisocaproate (M00432)
* CAM (Crassulacean acid metabolism), dark (M00168)
* Pyruvate oxidation, pyruvate => acetyl-CoA (M00307)
* Arginine biosynthesis, ornithine => arginine (M00844)
* dTDP-L-Rha biosynthesis, Glc-1P => dTDP-L-Rha (M00793)
* Molybdenum cofactor biosynthesis, GTP => molybdenum cofactor (M00880)
* UDP-GlcNAc biosynthesis, prokaryotes, Fru-6P => UDP-GlcNAc (M00909)
* Pyridoxal phosphate biosynthesis, R5P + glyceraldehyde-3P + glutamine => pyridoxal-P (M00916)
* UDP-GalNAc biosynthesis, Fru-6P => UDP-GalNAc (M01002)
* Sulfur reduction, sulfur => sulfide (M00986)

Related pathways
* Glycolysis / Gluconeogenesis; Citrate cycle (TCA cycle); Pentose phosphate pathway; Pentose and glucuronate interconversions; Fructose and mannose metabolism; Galactose metabolism; Ascorbate and aldarate metabolism; Fatty acid biosynthesis; Fatty acid degradation; Ubiquinone and other terpenoid-quinone biosynthesis; Oxidative phosphorylation; Arginine biosynthesis; Purine metabolism; Pyrimidine metabolism; Alanine, aspartate and glutamate metabolism; Glycine, serine and threonine metabolism; Monobactam biosynthesis; Cysteine and methionine metabolism; Valine, leucine and isoleucine degradation; Valine, leucine and isoleucine biosynthesis; Lysine biosynthesis; Lysine degradation; Arginine and proline metabolism; Histidine metabolism; Tyrosine metabolism; Phenylalanine metabolism; Chlorocyclohexane and chlorobenzene degradation; Benzoate degradation; Fluorobenzoate degradation; Tryptophan metabolism; Phenylalanine, tyrosine and tryptophan biosynthesis; Novobiocin biosynthesis; beta-Alanine metabolism; Taurine and hypotaurine metabolism; Selenocompound metabolism; Cyanoamino acid metabolism; D-Amino acid metabolism; Glutathione metabolism; Starch and sucrose metabolism; Other glycan degradation; Amino sugar and nucleotide sugar metabolism; Streptomycin biosynthesis; Polyketide sugar unit biosynthesis; Acarbose and validamycin biosynthesis; Glycerolipid metabolism; Inositol phosphate metabolism; Glycerophospholipid metabolism; alpha-Linolenic acid metabolism; Pyruvate metabolism; Toluene degradation; Chloroalkane and chloroalkene degradation; Naphthalene degradation; Aminobenzoate degradation; Glyoxylate and dicarboxylate metabolism; Propanoate metabolism; Styrene degradation; Butanoate metabolism; C5-Branched dibasic acid metabolism; One carbon pool by folate; Methane metabolism; Carbon fixation by Calvin cycle; Other carbon fixation pathways; Thiamine metabolism; Riboflavin metabolism; Vitamin B6 metabolism; Nicotinate and nicotinamide metabolism; Pantothenate and CoA biosynthesis; Biotin metabolism; Lipoic acid metabolism; Folate biosynthesis; Porphyrin metabolism; Terpenoid backbone biosynthesis; Pinene, camphor and geraniol degradation; Nitrogen metabolism; Sulfur metabolism; Degradation of flavonoids
